One subsystem of EMBL GEMs Helicobacter winghamensis ATCC BAA 430, a genome-scale metabolic model of Helicobacter winghamensis ATCC BAA 430: 7 reactions and 6 genes.
The model file names no subsystems; reactions are grouped by the subsystem or pathway that their identifiers have in BiGG, VMH, KEGG or MetaCyc, so a group may be only a fragment of its pathway.

- L-Alanine ⇌ D-Alanine in the cytosol. Alanine racemase (EC 5.1.1.1), encoded by WP_006802019.1.
- 2-Oxoglutarate + L-Alanine ⇌ L-Glutamate + Pyruvate in the cytosol. L-alanine transaminase (EC 2.6.1.2), encoded by WP_006801877.1.
- 2-Oxoglutarate + L-Aspartate ⇌ L-Glutamate + Oxaloacetate in the cytosol. Aspartate transaminase (EC 2.6.1.1), encoded by WP_006802538.1.
- L-Asparagine + H2O → L-Aspartate + Ammonium in the periplasm. L-asparaginase (EC 3.5.1.38), encoded by WP_040498452.1.
- L-Asparagine + H2O → L-Aspartate + Ammonium in the cytosol. L-asparaginase (EC 3.5.1.38), encoded by WP_040498452.1.
- L-Aspartate + ATP + L-Glutamine + H2O → AMP + L-Asparagine + L-Glutamate + H+ + Diphosphate in the cytosol. Asparagine synthase (glutamine-hydrolysing) (EC 6.3.5.4), encoded by WP_006802288.1.
- L-Aspartate → Fumarate + Ammonium in the cytosol. L-aspartase (EC 4.3.1.1), encoded by WP_006802680.1.

Genes: WP_006802019.1, WP_006801877.1, WP_040498452.1, WP_006802288.1, WP_006802680.1, WP_006802538.1

Subsystem: Alanine and Aspartate Metabolism